One subsystem of BPE_RA7 (Devlin-Moyer/macaw), a genome-scale metabolic model of an organism or community that the file does not name: 9 reactions and 11 genes.

reaction | equation | compartment | EC | gene rule | PMID
malate dehydrogenase;malate dehydrogenase (NAD);malate dehydrogenase (NAD-linked) | (S)-malate + NAD+ <=> NADH + oxaloacetate + H+ | system | 1.1.1.37 | BP2365 | -
citrate synthase; | acetyl-CoA + oxaloacetate + H2O => citrate + CoA + H+ | system | 2.3.3.16, 2.3.3.1 | BP2358 | -
aconitase;citrate hydro-lyase (cis-aconitate-forming);aconitate hydratase;citrate dehydratase;Cytoplasmic aconitate hydratase | citrate <=> cis-aconitate + H2O | system | - | BP2014 or BP2021 or BP2369 | -
aconitate hydratase;D-threo-isocitrate hydro-lyase (cis-aconitate-forming);aconitase | cis-aconitate + H2O <=> D-threo-isocitrate | system | - | BP2014 or BP2021 | -
phosphoenolpyruvate carboxylase | hydrogencarbonate + phosphoenolpyruvate => oxaloacetate + phosphate | system | 4.1.1.31 | BP0215 | -
acetate kinase | acetate + ATP <=> acetyl phosphate + ADP | system | 2.7.2.1 | BP0702 or BP1003 | -
pyruvate kinase | ADP + phosphoenolpyruvate + H+ => ATP + pyruvate | system | 2.7.1.40 | BP3333 | -
fumarase;fumarase B;fumarate hydratase;fumarase C;;fumarase A | (S)-malate <=> fumarate + H2O | system | 4.2.1.2 | BP0248 | -
alcohol dehydrogenase;ethanol dehydrogenase;NAD-dependent alcohol dehydrogenase;ethanol:NAD+ oxidoreductase | ethanol + NAD+ <=> acetaldehyde + NADH + H+ | system | 1.1.1.1 | BP2601 | -

Subsystem: mixed acid fermentation